GSMNTB1_1 (Braden-Griebel/mycogeneexplorer), a genome-scale metabolic model of Mycobacterium tuberculosis H37Rv: subsystems with one or two reactions
The model file names no subsystems; reactions are grouped by the subsystem or pathway that their identifiers have in BiGG, VMH, KEGG or MetaCyc, so a group may be only a fragment of its pathway.

Fatty acid biosynthesis
- 0.11 HEXACOSANOYL_COA + 0.22 HEXADECANOYL_COA + 0.11 9_HEXADECENOYL_COA + 0.11 OCTADECANOYL_COA + 0.11 9_OCTADECENOYL_COA + 0.11 EICOSANOYL_COA + 0.11 TETRACOSANOYL_COA + 0.11 NONADECANOYL_COA + 0.11 PENTADECANOYL_COA + 1.16 DAG -> 1.1 PI + 1.1 COA + TAGbio. MNXR87026, encoded by tgs1 [Rv3130c] or tgs2 [Rv3734c] or tgs3 [Rv3234c] or tgs4 [Rv3088] or Rv1760 or Rv2285 or Rv0221 or Rv3740c or Rv3087 or Rv3371 or Rv3480c or Rv3233c or Rv1425 or Rv0895 or Rv2484c.

Cell Wall/Membrane/Envelope Metabolism
- 0.334 TRE6P + 0.334 MYCOLIPANOIC_ACP + 0.668 MYCOLIPENOYL_ACP + 0.668 MYCOLIPDIENOYL_ACP -> 1.67 ACP + POLYACYLTREHALOSE. Phosphate acyltransferase, no gene assigned.